miBC2022_Pumilibacter_muris_CLA_AA_M08-draft (thh32/MiMiC2): anaerobic energy metabolism (invertebrates, cytosol)
Organism: an organism or community that the file does not name
15 reactions and 4 genes.

reaction | equation | compartment | EC | gene rule | PMID
ATP:pyruvate 2-O-phosphotransferase | H+ + ADP + Phosphoenolpyruvate => Pyruvate + ATP | cytosol | 2.7.1.40 | NODE_2_length_407529_cov_358.911617_138719_137304 | -
L-Aspartate:2-oxoglutarate aminotransferase | 2-Oxoglutarate + L-Aspartate <=> L-Glutamate + Oxaloacetate | cytosol | 2.6.1.1 | NODE_2_length_407529_cov_358.911617_253705_252524 or NODE_3_length_264418_cov_367.729160_204916_205986 | -
L-Phenylalanine:2-oxoglutarate aminotransferase | 2-Oxoglutarate + L-Phenylalanine <=> L-Glutamate + Phenylpyruvate | cytosol | 2.6.1.1, 2.6.1.57, 2.6.1.27 | NODE_2_length_407529_cov_358.911617_253705_252524 or NODE_2_length_407529_cov_358.911617_192367_191366 or NODE_3_length_264418_cov_367.729160_204916_205986 | -
L-Tyrosine:2-oxoglutarate aminotransferase | 2-Oxoglutarate + L-Tyrosine <=> L-Glutamate + p-hydroxyphenylpyruvate | cytosol | 2.6.1.1 | NODE_2_length_407529_cov_358.911617_253705_252524 or NODE_2_length_407529_cov_358.911617_192367_191366 or NODE_3_length_264418_cov_367.729160_204916_205986 | -
L-Cysteine:2-oxoglutarate aminotransferase | 2-Oxoglutarate + L-Cysteine <=> L-Glutamate + Mercaptopyruvate | cytosol | 2.6.1.1 | NODE_2_length_407529_cov_358.911617_253705_252524 or NODE_3_length_264418_cov_367.729160_204916_205986 | -
L-Cysteate:2-oxoglutarate aminotransferase | 2-Oxoglutarate + L-Cysteate <=> L-Glutamate + 3-Sulfopyruvate | cytosol | 2.6.1.1 | NODE_2_length_407529_cov_358.911617_253705_252524 or NODE_3_length_264418_cov_367.729160_204916_205986 | -
3-Sulfino-L-alanine:2-oxoglutarate aminotransferase | 2-Oxoglutarate + 3-Sulfinoalanine <=> L-Glutamate + 3-Sulfinopyruvate | cytosol | 2.6.1.1 | NODE_2_length_407529_cov_358.911617_253705_252524 or NODE_3_length_264418_cov_367.729160_204916_205986 | -
L-erythro-4-Hydroxyglutamate:2-oxoglutarate aminotransferase | 2-Oxoglutarate + (2S,4R)-2-amino-4-hydroxypentanedioate <=> L-Glutamate + (2R)-2-hydroxy-4-oxopentanedioate | cytosol | 2.6.1.1 | NODE_2_length_407529_cov_358.911617_253705_252524 or NODE_3_length_264418_cov_367.729160_204916_205986 | -
GTP:pyruvate 2-O-phosphotransferase | H+ + Phosphoenolpyruvate + GDP => Pyruvate + GTP | cytosol | 2.7.1.40 | NODE_2_length_407529_cov_358.911617_138719_137304 | -
CTP:pyruvate 2-O-phosphotransferase | H+ + Phosphoenolpyruvate + CDP => Pyruvate + CTP | cytosol | 2.7.1.40 | NODE_2_length_407529_cov_358.911617_138719_137304 | -
UTP:pyruvate 2-O-phosphotransferase | H+ + UDP + Phosphoenolpyruvate => Pyruvate + UTP | cytosol | 2.7.1.40 | NODE_2_length_407529_cov_358.911617_138719_137304 | -
ITP:pyruvate 2-O-phosphotransferase | H+ + Phosphoenolpyruvate + IDP => Pyruvate + ITP | cytosol | 2.7.1.40 | NODE_2_length_407529_cov_358.911617_138719_137304 | -
dATP:pyruvate 2-O-phosphotransferase | H+ + Phosphoenolpyruvate + dADP => Pyruvate + dATP | cytosol | 2.7.1.40 | NODE_2_length_407529_cov_358.911617_138719_137304 | -
dGTP:pyruvate 2-O-phosphotransferase | H+ + Phosphoenolpyruvate + dGDP => Pyruvate + dGTP | cytosol | 2.7.1.40 | NODE_2_length_407529_cov_358.911617_138719_137304 | -
NTP:pyruvate O2-phosphotransferase | H+ + Phosphoenolpyruvate + NDP => Pyruvate + NTP | cytosol | 2.7.1.40 | NODE_2_length_407529_cov_358.911617_138719_137304 | -